One subsystem of Model Exported from COBRA Toolbox (emilpaulitz/PCM), a genome-scale metabolic model of Arabidopsis thaliana: 15 reactions and 7 genes.

1. 2-Formamido-5-phospo-ribosyl acetamide cyclo-ligase, EC 6.3.3.1
   Adenosine 5-triphosphate + 5-phosphoribosyl-N-formyl glycineamidine -> Adenosine 5-diphosphate + Orthophosphate + H+, proton + 5-Aminoimidazole ribonucleotide  (chloroplast)
   Rhea 23032, 23033; KEGG R04208; MetaNetX MNXR108734

2. 2-methyl-4-amino-5-hydroxymethylpyrimidine-diphosphate:4-methyl-5-(2-phosphoethyl)-thiazole 2-methyl-4-aminopyridine-5-methenyltransferase, EC 2.5.1.3
   H+, proton + 4-Amino-5-hydroxymethyl-2-methylpyrimidine diphosphate + 4-Methyl-5-(2-phosphooxyethyl)thiazole -> Diphosphate, Pyrophosphate + Thiamin monophosphate  (chloroplast)
   Genes: TH1
   Rhea 22328, 22329; KEGG R03223; MetaNetX MNXR188922
   Note: Imported from aragem model, gpr from Uniprot

3. 2-methyl-4-amino-5-hydroxymethylpyrimidine-diphosphate:2-(2-carboxy-4-methylthiazol-5-yl)ethyl phosphate 2-methyl-4-aminopyrimidine-5-methenyltransferase, EC 2.5.1.3
   4-Amino-5-hydroxymethyl-2-methylpyrimidine diphosphate + 2-(2-Carboxy-4-methylthiazol-5-yl)ethyl phosphate <-> CO2, carbon dioxide + Diphosphate, Pyrophosphate + H+, proton + Thiamin monophosphate  (chloroplast)
   Genes: TH1
   Rhea 47848, 47849; KEGG R10712; MetaNetX MNXR114031

4. ATP:4-amino-5-hydroxymethyl-2-methylpyrimidine 5-phosphotransferase, EC 2.7.1.49
   Adenosine 5-triphosphate + H+, proton + 4-Amino-5-hydroxymethyl-2-methylpyrimidine -> Adenosine 5-diphosphate + 4-Amino-2-methyl-5-(phosphooxymethyl)pyrimidine  (chloroplast)
   Genes: TH1
   Rhea 23096, 23097; KEGG R03471; MetaNetX MNXR188235
   Note: Imported from aragem model, gpr from Uniprot

5. ATP:4-amino-2-methyl-5-phosphomethylpyrimidine phosphotransferase, EC 2.7.4.7
   Adenosine 5-triphosphate + 4-Amino-2-methyl-5-(phosphooxymethyl)pyrimidine -> Adenosine 5-diphosphate + 2 H+, proton + 4-Amino-5-hydroxymethyl-2-methylpyrimidine diphosphate  (chloroplast)
   Genes: A0A0B2SKQ5
   Rhea 19893, 19894; KEGG R04509; MetaNetX MNXR103045
   Note: Imported from aragem model, gpr from Uniprot

6. 5-amino-1-(5-phospho-D-ribosyl)imidazole formate-lyase (decarboxylating, 4-amino-2-methyl-5-phosphomethylpyrimidine-forming), EC 4.1.99.17
   S-Adenosylmethionine + 5-Aminoimidazole ribonucleotide <-> Formate + L-Methionine + H+, proton + 5'-Deoxyadenosine + 4-Amino-2-methyl-5-(phosphooxymethyl)pyrimidine + CO  (chloroplast)
   Genes: THIC
   Rhea 24840, 24841; KEGG R03472; MetaNetX MNXR108194

7. NAD+:glycine ADP-D-ribosyltransferase (dehydroalanine-producing), EC 2.4.2.60
   NAD+ + Glycine + H+, proton + [Protein]-L-cysteine -> 3 H2O, water + ADP-5-ethyl-4-methylthiazole-2-carboxylate + Nicotinamide + [Protein]-dehydroalanine  (chloroplast)
   Genes: THI1
   KEGG R10685; MetaNetX MNXR139808

8. thiamin monophosphate phosphohydrolase, EC 3.1.3.1, 3.1.3.100, 3.1.3.2
   H2O, water + Thiamin monophosphate -> Orthophosphate + Thiamine  (chloroplast)
   Rhea 47948, 47949; KEGG R02135; MetaNetX MNXR104823
   Note: Imported from aragem model, gpr from Uniprot

9. ATP:thiamine diphosphotransferase, EC 2.7.6.2
   Adenosine 5-triphosphate + Thiamine -> Adenosine 5-monophosphate + ThPP, Thiamine pyrophosphate + H+, proton  (chloroplast)
   Genes: GRMZM2G031461_T01.CDS
   Rhea 11576, 11577; KEGG R00619; MetaNetX MNXR104886
   Note: Evidence and GPR from Uniprot or BRENDA

10. R10711
   H2O, water + ADP-5-ethyl-4-methylthiazole-2-carboxylate <-> Adenosine 5-monophosphate + 2 H+, proton + 2-(2-Carboxy-4-methylthiazol-5-yl)ethyl phosphate  (chloroplast)
   Genes: THI1
   KEGG R10711; MetaNetX MNXR139812

11. unknown reaction; added to make thiamine phostphate biosynthesis possible
   H+, proton + Hydrosulfide + [Protein]-dehydroalanine -> [Protein]-L-cysteine  (chloroplast)

12. thiamin diphosphate phosphohydrolase, EC 3.6.1.15
   H2O, water + ThPP, Thiamine pyrophosphate <-> Orthophosphate + H+, proton + Thiamin monophosphate  (chloroplast)
   Genes: unknown gene
   Rhea 27998, 27999; KEGG R00615; MetaNetX MNXR104756
   Note: Enzyme unknown. Rxn required for thiamine metabolism

13. ATP:thiamin-phosphate phosphotransferase, EC 2.7.4.16
   Adenosine 5-triphosphate + Thiamin monophosphate -> Adenosine 5-diphosphate + ThPP, Thiamine pyrophosphate  (chloroplast)
   Genes: unknown gene
   Rhea 15913, 15914; KEGG R00617; MetaNetX MNXR104907
   Note: Evidence and GPR from Uniprot or BRENDA

14. thiamin hydrolase, EC 3.5.99.2
   H2O, water + Thiamine -> H+, proton + 4-Amino-5-hydroxymethyl-2-methylpyrimidine + 5-(2-Hydroxyethyl)-4-methylthiazole  (chloroplast)
   Genes: unknown gene
   Rhea 17509, 17510; KEGG R02133; MetaNetX MNXR104901
   Note: Evidence and GPR from Uniprot or BRENDA

15. ATP:4-methyl-5-(2-hydroxyethyl)thiazole 2-phosphotransferase, EC 2.7.1.50
   Adenosine 5-triphosphate + 5-(2-Hydroxyethyl)-4-methylthiazole -> Adenosine 5-diphosphate + H+, proton + 4-Methyl-5-(2-phosphooxyethyl)thiazole  (chloroplast)
   Genes: GRMZM2G018375_T01.CDS or GRMZM2G018375_T02.CDS
   Rhea 24212, 24213; KEGG R04448; MetaNetX MNXR100611
   Note: Evidence and GPR from Uniprot or BRENDA

Subsystem: Thiamine metabolism